Pathway: Microbial metabolism in diverse environments - Rattus norvegicus (rat) (part 1 of 2)
KEGG pathway rno01120
Organism: Rattus norvegicus (rat) (Eukaryotes > Animals > Mammals > Rodents)
Genes are placed on KEGG's reference pathway by orthology. The organism may not use every step.
Class: Pathway map

## Pentose phosphate pathway (Pentose phosphate cycle) (module M00004, complete in this genome)
(1) beta-D-Glucose 6-phosphate <=> D-Glucono-1,5-lactone 6-phosphate. beta-D-Glucose 6-phosphate + NADP+ <=> D-Glucono-1,5-lactone 6-phosphate + NADPH + H+ (R02736, EC 1.1.1.363, 1.1.1.49). Catalysed by glucose-6-phosphate 1-dehydrogenase: G6pd (24377). Alternatively: beta-D-Glucose 6-phosphate + NAD+ <=> D-Glucono-1,5-lactone 6-phosphate + NADH + H+ (R10907, EC 1.1.1.363). Catalysed by glucose-6-phosphate 1-dehydrogenase: G6pd.
(2) D-Glucono-1,5-lactone 6-phosphate <=> 6-Phospho-D-gluconate. D-Glucono-1,5-lactone 6-phosphate + H2O <=> 6-Phospho-D-gluconate (R02035, EC 3.1.1.31). Catalysed by 6-phosphogluconolactonase: Pgls (290636).
(3) 6-Phospho-D-gluconate <=> D-Ribulose 5-phosphate. 6-Phospho-D-gluconate + NADP+ <=> D-Ribulose 5-phosphate + CO2 + NADPH + H+ (R01528, EC 1.1.1.44). Catalysed by 6-phosphogluconate dehydrogenase: Pgd (100360180). Alternatively: 6-Phospho-D-gluconate + NAD+ <=> D-Ribulose 5-phosphate + CO2 + NADH + H+ (R10221, EC 1.1.1.343). Catalysed by 6-phosphogluconate dehydrogenase: Pgd.
(4) D-Ribulose 5-phosphate <=> D-Xylulose 5-phosphate (R01529, EC 5.1.3.1). Catalysed by ribulose-phosphate 3-epimerase: Rpe (501157).
(5) From the product of step 3: D-Ribulose 5-phosphate <=> D-Ribose 5-phosphate. D-Ribose 5-phosphate <=> D-Ribulose 5-phosphate (R01056, EC 5.3.1.6). Catalysed by ribose 5-phosphate isomerase A: Rpia (362383).
(6) D-Ribose 5-phosphate + D-Xylulose 5-phosphate <=> Sedoheptulose 7-phosphate + D-Glyceraldehyde 3-phosphate. Sedoheptulose 7-phosphate + D-Glyceraldehyde 3-phosphate <=> D-Ribose 5-phosphate + D-Xylulose 5-phosphate (R01641, EC 2.2.1.1). Catalysed by transketolase: Tktl2 (290685), Tkt (64524), Tktl1 (689374).
(7) Sedoheptulose 7-phosphate + D-Glyceraldehyde 3-phosphate <=> D-Erythrose 4-phosphate + D-Fructose 6-phosphate (R08575, EC 2.2.1.2). Catalysed by transaldolase: Taldo1 (83688).
(8) D-Erythrose 4-phosphate + D-Xylulose 5-phosphate <=> D-Fructose 6-phosphate + D-Glyceraldehyde 3-phosphate. D-Fructose 6-phosphate + D-Glyceraldehyde 3-phosphate <=> D-Erythrose 4-phosphate + D-Xylulose 5-phosphate (R01067, EC 2.2.1.1). Catalysed by transketolase: Tktl2, Tkt, Tktl1.
(9) D-Fructose 6-phosphate <=> alpha-D-Glucose 6-phosphate. alpha-D-Glucose 6-phosphate <=> D-Fructose 6-phosphate (R13199, EC 5.3.1.9). Catalysed by glucose-6-phosphate isomerase: Gpi (292804).
(10) alpha-D-Glucose 6-phosphate <=> beta-D-Glucose 6-phosphate (R02739, EC 5.3.1.9). Catalysed by glucose-6-phosphate isomerase: Gpi.

## Reductive pentose phosphate cycle (Calvin cycle) (module M00165, partly present)
(1) CO2 + D-Ribulose 1,5-bisphosphate <=> 3-Phospho-D-glycerate. Reaction R00024. No gene is listed for this step.
(2) 3-Phospho-D-glycerate <=> 3-Phospho-D-glyceroyl phosphate. ATP + 3-Phospho-D-glycerate <=> ADP + 3-Phospho-D-glyceroyl phosphate (R01512, EC 2.7.2.3). Catalysed by phosphoglycerate kinase: Pgk1 (24644), Pgk2 (316265), Pgk1l1 (499525).
(3) 3-Phospho-D-glyceroyl phosphate <=> D-Glyceraldehyde 3-phosphate. D-Glyceraldehyde 3-phosphate + Orthophosphate + NAD+ <=> 3-Phospho-D-glyceroyl phosphate + NADH + H+ (R01061, EC 1.2.1.12). Catalysed by glyceraldehyde 3-phosphate dehydrogenase (phosphorylating): Gapdhl2 (108349792), Gapdhl3 (108352954), 120096209, 120101714, 134480667, 134480898, 134483684, Gapdh-ps119 (134486952), 134487102, Gapdh (24383), Gapdhl10 (290604), Gapdhl9 (295423), Gapdhl6 (303448).
(4) D-Glyceraldehyde 3-phosphate <=> Glycerone phosphate (R01015, EC 5.3.1.1). Catalysed by triosephosphate isomerase (TIM): Tpi1 (24849), Tpi1l2 (498731), Tpi1l1 (500959).
(5) D-Glyceraldehyde 3-phosphate + Glycerone phosphate <=> D-Fructose 1,6-bisphosphate. D-Fructose 1,6-bisphosphate <=> Glycerone phosphate + D-Glyceraldehyde 3-phosphate (R01068, EC 4.1.2.13). Catalysed by fructose-bisphosphate aldolase, class I: Aldoa (24189), Aldob (24190), Aldoc (24191), Aldoart2 (299052).
(6) D-Fructose 1,6-bisphosphate <=> D-Fructose 6-phosphate. D-Fructose 1,6-bisphosphate + H2O <=> D-Fructose 6-phosphate + Orthophosphate (R00762, EC 3.1.3.11). Catalysed by fructose-1,6-bisphosphatase I: Fbp2 (114508), Fbp1 (24362).
(7) D-Fructose 6-phosphate + D-Glyceraldehyde 3-phosphate <=> D-Erythrose 4-phosphate + D-Xylulose 5-phosphate. Reaction R01067 (Tktl2, Tkt, Tktl1), as in step 8 of module M00004.
(8) D-Erythrose 4-phosphate + Glycerone phosphate <=> Sedoheptulose 1,7-bisphosphate. Sedoheptulose 1,7-bisphosphate <=> Glycerone phosphate + D-Erythrose 4-phosphate (R01829, EC 4.1.2.13). Catalysed by fructose-bisphosphate aldolase, class I: Aldoa, Aldob, Aldoc, Aldoart2.
(9) From the product of step 7: D-Erythrose 4-phosphate + D-Fructose 6-phosphate <=> Sedoheptulose 7-phosphate + D-Glyceraldehyde 3-phosphate. Reaction R08575 (Taldo1), as in step 7 of module M00004.
(10) From the product of step 8: Sedoheptulose 1,7-bisphosphate <=> Sedoheptulose 7-phosphate. Reaction R01845. No gene is listed for this step.
(11) Sedoheptulose 7-phosphate + D-Glyceraldehyde 3-phosphate <=> D-Ribose 5-phosphate + D-Xylulose 5-phosphate. Reaction R01641 (Tktl2, Tkt, Tktl1), as in step 6 of module M00004.
(12) D-Ribose 5-phosphate <=> D-Ribulose 5-phosphate. Reaction R01056 (Rpia), as in step 5 of module M00004.
(13) From the product of step 11: D-Xylulose 5-phosphate <=> D-Ribulose 5-phosphate. Reaction R01529 (Rpe), as in step 4 of module M00004.
(14) D-Ribulose 5-phosphate <=> D-Ribulose 1,5-bisphosphate. Reaction R01523. No gene is listed for this step.

## Further reactions
Acetyl-CoA <=> Malonyl-CoA. ATP + Acetyl-CoA + HCO3- <=> ADP + Orthophosphate + Malonyl-CoA (R00742, EC 6.4.1.2). Catalysed by acetyl-CoA carboxylase / biotin carboxylase 2: Acacb (116719); acetyl-CoA carboxylase / biotin carboxylase 1: Acaca (60581).
3-Hydroxypropionyl-CoA <=> Propenoyl-CoA. 3-Hydroxypropionyl-CoA <=> Propenoyl-CoA + H2O (R03045, EC 4.2.1.17). Catalysed by enoyl-CoA hydratase: Echs1 (140547); enoyl-CoA hydratase / 3-hydroxyacyl-CoA dehydrogenase / 3,2-trans-enoyl-CoA isomerase: Ehhadh (171142); enoyl-CoA hydratase / long-chain 3-hydroxyacyl-CoA dehydrogenase: Hadha (170670).
Propanoyl-CoA <=> (S)-Methylmalonyl-CoA. ATP + Propanoyl-CoA + HCO3- <=> ADP + Orthophosphate + (S)-Methylmalonyl-CoA (R01859, EC 6.4.1.3). Catalysed by propionyl-CoA carboxylase alpha subunit: Pcca (687008); propionyl-CoA carboxylase beta subunit: Pccb (24624).
(S)-Methylmalonyl-CoA <=> (R)-Methylmalonyl-CoA. (R)-Methylmalonyl-CoA <=> (S)-Methylmalonyl-CoA (R02765, EC 5.1.99.1). Catalysed by methylmalonyl-CoA/ethylmalonyl-CoA epimerase: Mcee (293829).
(R)-Methylmalonyl-CoA <=> Succinyl-CoA (R00833, EC 5.4.99.2). Catalysed by methylmalonyl-CoA mutase: Mmut (688517).
Succinate <=> Fumarate. Quinone + Succinate <=> Hydroquinone + Fumarate (R02164, EC 1.3.5.1). Catalysed by succinate dehydrogenase (ubiquinone) flavoprotein subunit: Sdha (157074); succinate dehydrogenase (ubiquinone) iron-sulfur subunit: Sdhb (298596); succinate dehydrogenase (ubiquinone) cytochrome b560 subunit: Sdhc (289217); succinate dehydrogenase (ubiquinone) membrane anchor subunit: Sdhd (363061).
Fumarate <=> (S)-Malate. (S)-Malate <=> Fumarate + H2O (R01082, EC 4.2.1.2). Catalysed by fumarate hydratase, class II: Fh (24368).
Crotonoyl-CoA <=> (S)-3-Hydroxybutanoyl-CoA. (S)-3-Hydroxybutanoyl-CoA <=> Crotonoyl-CoA + H2O (R03026, EC 4.2.1.17). Catalysed by enoyl-CoA hydratase: Echs1; enoyl-CoA hydratase / 3-hydroxyacyl-CoA dehydrogenase / 3,2-trans-enoyl-CoA isomerase: Ehhadh; enoyl-CoA hydratase / long-chain 3-hydroxyacyl-CoA dehydrogenase: Hadha.
(S)-3-Hydroxybutanoyl-CoA <=> Acetoacetyl-CoA. (S)-3-Hydroxybutanoyl-CoA + NAD+ <=> Acetoacetyl-CoA + NADH + H+ (R01975, EC 1.1.1.35). Catalysed by 3-hydroxyacyl-CoA dehydrogenase: Hadh (113965); enoyl-CoA hydratase / 3-hydroxyacyl-CoA dehydrogenase / 3,2-trans-enoyl-CoA isomerase: Ehhadh.
Acetoacetyl-CoA <=> Acetyl-CoA. 2 Acetyl-CoA <=> CoA + Acetoacetyl-CoA (R00238, EC 2.3.1.9). Catalysed by acetyl-CoA C-acetyltransferase: Acat1 (25014), Acat2 (308100), Acat2l1 (365096).
Pyruvate <=> Oxaloacetate. ATP + Pyruvate + HCO3- <=> ADP + Orthophosphate + Oxaloacetate (R00344, EC 6.4.1.1). Catalysed by pyruvate carboxylase: Pc (25104).
Oxaloacetate <=> (S)-Malate. (S)-Malate + NAD+ <=> Oxaloacetate + NADH + H+ (R00342, EC 1.1.1.37). Catalysed by malate dehydrogenase: Mdh1 (24551); malate dehydrogenase: Mdh2 (81829).
2-Oxoglutarate <=> Isocitrate. Isocitrate + NADP+ <=> 2-Oxoglutarate + CO2 + NADPH + H+ (R00267, EC 1.1.1.42). Catalysed by isocitrate dehydrogenase: Idh1 (24479), Idh2 (361596).
Isocitrate <=> cis-Aconitate. Isocitrate <=> cis-Aconitate + H2O (R01900, EC 4.2.1.3). Catalysed by aconitate hydratase: Aco1 (50655), Aco2 (79250).
cis-Aconitate <=> Citrate. Citrate <=> cis-Aconitate + H2O (R01325, EC 4.2.1.3). Catalysed by aconitate hydratase: Aco1, Aco2.
Citrate <=> Acetyl-CoA. ATP + Citrate + CoA <=> ADP + Orthophosphate + Acetyl-CoA + Oxaloacetate (R00352, EC 2.3.3.8). Catalysed by ATP citrate (pro-S)-lyase: Acly (24159).
(2S)-Ethylmalonyl-CoA <=> (2R)-Ethylmalonyl-CoA (R09979, EC 5.1.99.1). Catalysed by methylmalonyl-CoA/ethylmalonyl-CoA epimerase: Mcee.
Oxaloacetate + Acetyl-CoA <=> Citrate. Citrate + CoA <=> Acetyl-CoA + H2O + Oxaloacetate (R00351, EC 2.3.3.1). Catalysed by citrate synthase: Cs-ps1 (120093130), Cs (170587).
Isocitrate <=> Oxalosuccinate. Isocitrate + NADP+ <=> Oxalosuccinate + NADPH + H+ (R01899, EC 1.1.1.42). Catalysed by isocitrate dehydrogenase: Idh1, Idh2.
Oxalosuccinate <=> 2-Oxoglutarate. Oxalosuccinate <=> 2-Oxoglutarate + CO2 (R00268, EC 1.1.1.42). Catalysed by isocitrate dehydrogenase: Idh1, Idh2.
2-Oxoglutarate <=> L-Glutamate. L-Glutamate + NADP+ + H2O <=> 2-Oxoglutarate + Ammonia + NADPH + H+ (R00248, EC 1.4.1.3). Catalysed by glutamate dehydrogenase (NAD(P)+): Glud1 (24399).
Glutaryl-CoA <=> Crotonoyl-CoA. Glutaryl-CoA + Electron-transferring flavoprotein <=> Crotonoyl-CoA + Reduced electron-transferring flavoprotein + CO2 (R02488, EC 1.3.8.6). Catalysed by glutaryl-CoA dehydrogenase: Gcdh (364975).
L-2-Aminoadipate <=> 2-Oxoadipate. L-2-Aminoadipate + 2-Oxoglutarate <=> 2-Oxoadipate + L-Glutamate (R01939, EC 2.6.1.39). Catalysed by kynurenine/2-aminoadipate aminotransferase: Aadat (29416).
Glycine <=> L-Serine. 5,10-Methylenetetrahydrofolate + Glycine + H2O <=> Tetrahydrofolate + L-Serine (R00945, EC 2.1.2.1). Catalysed by glycine hydroxymethyltransferase: Shmt1 (287379), Shmt2 (299857).
L-Serine <=> Hydroxypyruvate. L-Serine + Glyoxylate <=> Hydroxypyruvate + Glycine (R00588, EC 2.6.1.45). Catalysed by alanine-glyoxylate transaminase / serine-glyoxylate transaminase / serine-pyruvate transaminase: Agxt (24792).
Hydroxypyruvate <=> D-Glycerate. D-Glycerate + NAD+ <=> Hydroxypyruvate + NADH + H+ (R01388, EC 1.1.1.81). Catalysed by glyoxylate/hydroxypyruvate reductase: Grhpr (680021).
D-Glycerate <=> 2-Phospho-D-glycerate. D-Glycerate + ATP <=> 2-Phospho-D-glycerate + ADP (R08572, EC 2.7.1.165). Catalysed by glycerate 2-kinase: Glyctk (684314).
2-Phospho-D-glycerate <=> Phosphoenolpyruvate. 2-Phospho-D-glycerate <=> Phosphoenolpyruvate + H2O (R00658, EC 4.2.1.11). Catalysed by enolase 1/2/3: Eno1 (24333), Eno2 (24334), Eno3 (25438), Eno1l3 (287338), Eno4 (292138).
5-Carboxy-2-pentenoyl-CoA <=> (3S)-3-Hydroxyadipyl-CoA. 5-Carboxy-2-pentenoyl-CoA + H2O <=> (3S)-3-Hydroxyadipyl-CoA (R06942, EC 4.2.1.17). Catalysed by enoyl-CoA hydratase: Echs1; enoyl-CoA hydratase / 3-hydroxyacyl-CoA dehydrogenase / 3,2-trans-enoyl-CoA isomerase: Ehhadh; enoyl-CoA hydratase / long-chain 3-hydroxyacyl-CoA dehydrogenase: Hadha.
(3S)-3-Hydroxyadipyl-CoA <=> 3-Oxoadipyl-CoA. (3S)-3-Hydroxyadipyl-CoA + NAD+ <=> 3-Oxoadipyl-CoA + NADH + H+ (R06941, EC 1.1.1.35). Catalysed by 3-hydroxyacyl-CoA dehydrogenase: Hadh; enoyl-CoA hydratase / 3-hydroxyacyl-CoA dehydrogenase / 3,2-trans-enoyl-CoA isomerase: Ehhadh.
Oxaloacetate <=> L-Aspartate. L-Aspartate + 2-Oxoglutarate <=> Oxaloacetate + L-Glutamate (R00355, EC 2.6.1.1). Catalysed by aspartate aminotransferase, cytoplasmic: Got1 (24401), Got1l1 (306540); aspartate aminotransferase, mitochondrial: Got2 (25721).
Pyruvate <=> L-Alanine. L-Alanine + 2-Oxoglutarate <=> Pyruvate + L-Glutamate (R00258, EC 2.6.1.2). Catalysed by alanine transaminase: Gpt2 (307759), Gpt (81670).
Acetate <=> Acetyl-CoA. ATP + Acetate + CoA <=> AMP + Diphosphate + Acetyl-CoA (R00235, EC 6.2.1.1). Catalysed by acetyl-CoA synthetase: Acss1 (296259), Acss2 (311569).
Formate + Tetrahydrofolate <=> 10-Formyltetrahydrofolate. Tetrahydrofolate + Formate + ATP <=> ADP + Orthophosphate + 10-Formyltetrahydrofolate (R00943, EC 6.3.4.3). Catalysed by methylenetetrahydrofolate dehydrogenase (NADP+) / methenyltetrahydrofolate cyclohydrolase / formyltetrahydrofolate synthetase: Mthfd1 (64300), Mthfd1-ps1 (680432).
10-Formyltetrahydrofolate <=> 5,10-Methenyltetrahydrofolate. 5,10-Methenyltetrahydrofolate + H2O <=> 10-Formyltetrahydrofolate + H+ (R01655, EC 3.5.4.9). Catalysed by methylenetetrahydrofolate dehydrogenase (NADP+) / methenyltetrahydrofolate cyclohydrolase / formyltetrahydrofolate synthetase: Mthfd1, Mthfd1-ps1.
5,10-Methenyltetrahydrofolate <=> 5,10-Methylenetetrahydrofolate. 5,10-Methylenetetrahydrofolate + NADP+ <=> 5,10-Methenyltetrahydrofolate + NADPH (R01220, EC 1.5.1.5). Catalysed by methylenetetrahydrofolate dehydrogenase (NADP+) / methenyltetrahydrofolate cyclohydrolase / formyltetrahydrofolate synthetase: Mthfd1, Mthfd1-ps1.
(2R)-3-Sulfolactate <=> 3-Sulfopyruvate. (2R)-3-Sulfolactate + NAD+ <=> 3-Sulfopyruvate + NADH + H+ (R07136, EC 1.1.1.37). Catalysed by malate dehydrogenase: Mdh1; malate dehydrogenase: Mdh2.
3-Oxopropanoate <=> Acetyl-CoA. 3-Oxopropanoate + CoA + NAD+ <=> Acetyl-CoA + CO2 + NADH + H+ (R00705, EC 1.2.1.18, 1.2.1.27). Catalysed by malonate-semialdehyde dehydrogenase (acetylating) / methylmalonate-semialdehyde dehydrogenase: Aldh6a1 (81708).
3-Oxopropanoate <=> Acetyl-CoA. 3-Oxopropanoate + CoA + NADP+ <=> Acetyl-CoA + CO2 + NADPH + H+ (R00706, EC 1.2.1.18). Catalysed by malonate-semialdehyde dehydrogenase (acetylating) / methylmalonate-semialdehyde dehydrogenase: Aldh6a1.
Glycerone <=> Glycerone phosphate. ATP + Glycerone <=> ADP + Glycerone phosphate (R01011, EC 2.7.1.29). Catalysed by triose/dihydroxyacetone kinase / FAD-AMP lyase (cyclizing): Tkfc (361730).
D-Fructose 6-phosphate <=> D-Fructose 1,6-bisphosphate. ATP + D-Fructose 6-phosphate <=> ADP + D-Fructose 1,6-bisphosphate (R00756, EC 2.7.1.11). Catalysed by 6-phosphofructokinase 1: Pfkl (25741), Pfkp (60416), Pfkm (65152).
(S)-Malate <=> Pyruvate + CO2. (S)-Malate + NADP+ <=> Pyruvate + CO2 + NADPH + H+ (R00216, EC 1.1.1.40). Catalysed by malate dehydrogenase (oxaloacetate-decarboxylating)(NADP+): Me1 (24552), Me3 (361602).
Sulfate <=> Adenylyl sulfate. ATP + Sulfate <=> Diphosphate + Adenylyl sulfate (R00529, EC 2.7.7.4). Catalysed by 3'-phosphoadenosine 5'-phosphosulfate synthase: Papss2 (294103), Papss1 (295443).
Adenylyl sulfate <=> 3'-Phosphoadenylyl sulfate. ATP + Adenylyl sulfate <=> ADP + 3'-Phosphoadenylyl sulfate (R00509, EC 2.7.1.25). Catalysed by 3'-phosphoadenosine 5'-phosphosulfate synthase: Papss2, Papss1.
Acetaldehyde <=> Acetate. Acetaldehyde + NAD+ + H2O <=> Acetate + NADH + H+ (R00710, EC 1.2.1.3). Catalysed by aldehyde dehydrogenase (NAD+): Aldh2 (29539), Aldh1b1 (298079), Aldh3a2 (65183); aldehyde dehydrogenase family 9 member A1: Aldh9a1 (64040); aldehyde dehydrogenase family 7 member A1: Aldh7a1 (291450).
Acetaldehyde <=> Acetate. Acetaldehyde + NADP+ + H2O <=> Acetate + NADPH + H+ (R00711, EC 1.2.1.5). Catalysed by aldehyde dehydrogenase (NAD(P)+): Aldh3b2-ps1 (120098481), Aldh3b2l1 (120099971), Aldh3b3l-ps1 (120099972), Aldh3a1 (25375), Aldh3b1 (309147), Aldh3b3 (688778), Aldh3b2 (688800).
Ethylene oxide <=> Ethylene glycol. Ethylene oxide + H2O <=> Ethylene glycol (R05842, EC 3.3.2.10). Catalysed by soluble epoxide hydrolase / lipid-phosphate phosphatase: Ephx2 (65030).
Glycolate <=> Glyoxylate. Glycolate + NADP+ <=> Glyoxylate + NADPH + H+ (R00465, EC 1.1.1.79). Catalysed by glyoxylate/hydroxypyruvate reductase: Grhpr.
Glycolate <=> Glyoxylate. Glycolate + Oxygen <=> Glyoxylate + Hydrogen peroxide (R00475, EC 1.1.3.15). Catalysed by (S)-2-hydroxy-acid oxidase: Hao1 (311446), Hao2 (84029).
Succinate <=> Succinyl-CoA. ITP + Succinate + CoA <=> IDP + Orthophosphate + Succinyl-CoA (R00727, EC 6.2.1.4). Catalysed by succinyl-CoA synthetase alpha subunit: Suclg1 (114597); succinyl-CoA synthetase beta subunit: Sucla2 (361071), Suclg2 (362404).
Fumarate + Acetoacetate <=> 4-Fumarylacetoacetate. Acetoacetate + Fumarate <=> 4-Fumarylacetoacetate + H2O (R01364, EC 3.7.1.2). Catalysed by fumarylacetoacetase: Fah (29383).
Pyruvate <=> Phosphoenolpyruvate. ATP + Pyruvate <=> ADP + Phosphoenolpyruvate (R00200, EC 2.7.1.40). Catalysed by pyruvate kinase: Pkml1 (100362738), Pkm-ps20 (100364062), Pkm (25630).
Pyruvate <=> Acetyl-CoA. Pyruvate + CoA + NAD+ <=> Acetyl-CoA + CO2 + NADH + H+ (R00209, EC 1.2.1.104). Catalysed by pyruvate dehydrogenase E1 component subunit alpha: Pdha2 (117098), Pdha1 (29554); pyruvate dehydrogenase E1 component subunit beta: Pdhb (289950); dihydrolipoyl dehydrogenase: Dld (298942); pyruvate dehydrogenase E2 component (dihydrolipoyllysine-residue acetyltransferase): Dlat (81654).
Succinate semialdehyde <=> Succinate. Succinate semialdehyde + NAD+ + H2O <=> Succinate + NADH + H+ (R00713, EC 1.2.1.24). Catalysed by succinate-semialdehyde dehydrogenase: Aldh5a1 (291133).
Oxaloacetate <=> Phosphoenolpyruvate. GTP + Oxaloacetate <=> GDP + Phosphoenolpyruvate + CO2 (R00431, EC 4.1.1.32). Catalysed by phosphoenolpyruvate carboxykinase (GTP): Pck2 (361042), Pck1 (362282).
Oxaloacetate <=> Phosphoenolpyruvate. ITP + Oxaloacetate <=> IDP + Phosphoenolpyruvate + CO2 (R00726, EC 4.1.1.32). Catalysed by phosphoenolpyruvate carboxykinase (GTP): Pck2, Pck1.
